Generated by homology with MetaCyc database (JunGeng/Microbiota-D3): sucrose degradation II (sucrose synthase)
Organism: Faecalibacterium prausnitzii
4 reactions and 4 genes.

reaction | equation | compartment | EC | gene rule | PMID
GLUC1PURIDYLTRANS-RXN: UTP-glucose-1-phosphate uridylyltransferase;UTP--glucose-1-phosphate uridylyltransferase;UDP-glucose pyrophosphorylase;UTPmdashglucose-1-phosphate uridylyltransferase;UTP:glucose-1-phosphate uridylyltransferase;UDP-galactose/glucose pyrophosphorylase;UDP-D-glucose pyrophosphorylase | alpha-D-glucopyranose 1-phosphate + H+ + UTP ⇌ UDP-alpha-D-glucose + diphosphate | system | 2.7.7.64, 2.7.7.9 | WP_035393570.1 | 16829585
FRUCTOKINASE-RXN: fructokinase;ATP:D-fructose 6-phosphotransferase;manno(fructo)kinase | ATP + beta-D-fructofuranose → ADP + beta-D-fructofuranose 6-phosphate + H+ | system | 2.7.1.4 | WP_005934841.1 | -
PGLUCISOM-RXN: phosphohexose isomerase;phosphoglucose isomerase;glucose-6-phosphate isomerase;Glucose-6-phosphate isomerase;glucose 6-phosphate isomerase | D-glucose-6-phosphate ⇌ beta-D-fructofuranose 6-phosphate | system | 5.3.1.9 | WP_005932941.1 | -
PHOSPHOGLUCMUT-RXN: phosphoglucomutase;alpha-phosphoglucomutase | alpha-D-glucopyranose 1-phosphate ⇌ D-glucose-6-phosphate | system | 5.4.2.2 | WP_005933408.1 | -